Cardiolipin Biosynthesis CL(15:0/20:0/24:0/a-25:0) (SMP0222167)

Organism: Homo sapiens
Category: Metabolite Pathway / Metabolic

Summary:
Cardiolipin (CL) is an important component of the inner mitochondrial membrane where it constitutes about 20% of the total lipid composition. It is essential for the optimal function of numerous enzymes that are involved in mitochondrial energy metabolism (Wikipedia). Cardiolipin biosynthesis occurs mainly in the mitochondria, but there also exists an alternative synthesis route for CDP-diacylglycerol that takes place in the endoplasmic reticulum. This second route may supplement this pathway. All membrane-localized enzymes are coloured dark green in the image. First, dihydroxyacetone phosphate (or glycerone phosphate) from glycolysis is used by the cytosolic enzyme glycerol-3-phosphate dehydrogenase [NAD(+)] to synthesize sn-glycerol 3-phosphate. Second, the mitochondrial outer membrane enzyme glycerol-3-phosphate acyltransferase esterifies an acyl-group to the sn-1 position of sn-glycerol 3-phosphate to form 1-acyl-sn-glycerol 3-phosphate (lysophosphatidic acid or LPA). Third, the enzyme 1-acyl-sn-glycerol-3-phosphate acyltransferase converts LPA into phosphatidic acid (PA or 1,2-diacyl-sn-glycerol 3-phosphate) by esterifying an acyl-group to the sn-2 position of the glycerol backbone. PA is then transferred to the inner mitochondrial membrane to continue cardiolipin synthesis. Fourth, magnesium-dependent phosphatidate cytidylyltransferase catalyzes the conversion of PA into CDP-diacylglycerol. Fifth, CDP-diacylglycerol--glycerol-3-phosphate 3-phosphatidyltransferase synthesizes phosphatidylglycerophosphate (PGP). Sixth, phosphatidylglycerophosphatase and protein-tyrosine phosphatase dephosphorylates PGP to form phosphatidylglycerol (PG). Last, cardiolipin synthase catalyzes the synthesis of cardiolipin by transferring a phosphatidyl group from a second CDP-diacylglycerol to PG. It requires a divalent metal cation cofactor.

Reactions among these elements:
1. Dihydroxyacetone phosphate + NADH => Glycerol 3-phosphate + NAD; catalysed by Glycerol-3-phosphate dehydrogenase [NAD(+)], cytoplasmic (GPD1)
2. CDP-DG(15:0/15:0) + Glycerol 3-phosphate => PGP(15:0/15:0) + Cytidine monophosphate; catalysed by CDP-diacylglycerol--glycerol-3-phosphate 3-phosphatidyltransferase, mitochondrial

Proteins:
Glycerol-3-phosphate dehydrogenase [NAD(+)], cytoplasmic (GPD1, P21695); 1-Acyl-sn-glycerol-3-phosphate acyltransferase epsilon (AGPAT5, Q9NUQ2); Phosphatidate cytidylyltransferase 2 (CDS2, O95674); CDP-diacylglycerol--glycerol-3-phosphate 3-phosphatidyltransferase, mitochondrial (PGS1, Q32NB8); Phosphatidylglycerophosphatase and protein-tyrosine phosphatase 1 (PTPMT1, Q8WUK0); Cardiolipin synthase (CRLS1, Q9UJA2); Glycerol-3-phosphate acyltransferase

Genes in the diagram:
GPAM

Metabolites:
CDP-DG(15:0/15:0); Coenzyme A; Cytidine monophosphate; Cytidine triphosphate; Dihydroxyacetone phosphate; Glycerol 3-phosphate; Hydrogen Ion; LysoPA(15:0/0:0); NAD; NADH; Oleoyl-CoA; PA(15:0/15:0); PG(16:0/16:0); PGP(15:0/15:0); Phosphate; Pyrophosphate; Tetradecanoyl-CoA ; Water

References:
PMID 16678169, PMID 21173190, PMID 22409430, PMID 16460752, PMID 24549054, PMID 7772607, PMID 14702039, PMID 17974005